139 (SBRG/bigg_models): Lysine Metabolism
Organism: an organism or community that the file does not name
3 reactions and 3 genes.

1. Piperideine dehydrogenase, EC 1.5.1
   Piperideine + Nicotinamide adenine dinucleotide + 2 H2O -> H+ + 5-Aminopentanoate + Nicotinamide adenine dinucleotide - reduced  (cytosol)
   Genes: ECO111_3947

2. Glutarate-semialdehyde:NAD+ oxidoreductase, EC 1.2.1.20
   Nicotinamide adenine dinucleotide + H2O + 5-Oxopentanoate <-> 2 H+ + Nicotinamide adenine dinucleotide - reduced + Glutarate  (cytosol)
   Genes: ECO111_3385

3. Glutaryl-CoA synthetase, EC 6.2.1.6
   ATP + Coenzyme A + Glutarate -> ADP + Glutaryl-CoA + Phosphate  (cytosol)
   Genes: ECO111_0745

Genes: ECO111_3947, ECO111_3385, ECO111_0745